CoA synthesis in Actinobacillus pleuropneumoniae serovar 1 str 4074
Subsystem of AGORA2 Actinobacillus pleuropneumoniae serovar 1 str 4074, a genome-scale metabolic model of Actinobacillus pleuropneumoniae serovar 1 str 4074, version 2.01. It holds 11 reactions and 9 genes.

- 2-Dehydropantoate <=> 3-methyl-2-oxobutanoate + formaldehyde in the cytosol. 2 dehydropantoate formaldehyde lyase 3 methyl 2 oxobutanoate forming, encoded by APPSER1_RS05210.
- 2-Dehydropantoate + H+ + NADPH <=> NADP+ + (R)-Pantoate in the cytosol. 2 dehydropantoate 2 reductase (EC 1.1.1.169), encoded by APPSER1_RS09835 or ilvC [WP_005599506.1].
- ATP + (R)-Pantothenate => D-4-Phosphopantothenate + ADP + H+ in the cytosol. Pantothenate Kinase (EC 2.7.1.33), encoded by 228399.5.1634_7.peg.
- D-4-Phosphopantothenate + ATP + L-cysteine => N-((R)-4-Phosphopantothenoyl)-L-cysteine + AMP + H+ + Diphosphate in the cytosol. Phosphopantothenate-Cysteine Ligase (EC 6.3.2.-, 6.3.2.5), encoded by APPSER1_RS10395.
- N-((R)-4-Phosphopantothenoyl)-L-cysteine + H+ => CO2 + Pantetheine 4-phosphate in the cytosol. Phosphopantothenoylcysteine Decarboxylase (EC 4.1.1.36), encoded by 228399.5.2106.peg.
- ATP + H+ + Pantetheine 4-phosphate => Dephospho-CoA + Diphosphate in the cytosol. Phosphopantetheine Adenylyltransferase (Ec 2.7.7.3), encoded by 228399.5.1256_15.peg.
- ATP + Dephospho-CoA => ADP + CoA + H+ in the cytosol. Dephospho Coenzyme A Kinase (EC 2.7.1.24), encoded by 228399.5.945_12.peg.
- ATP + pantetheine <=> ADP + H+ + Pantetheine 4-phosphate in the cytosol. ATP:Pantothenate 4-Phosphotransferase (EC 2.7.1.33), encoded by 228399.5.1634_7.peg.
- D-4-Phosphopantothenate + CTP + L-cysteine => N-((R)-4-Phosphopantothenoyl)-L-cysteine + CMP + H+ + Diphosphate in the cytosol. (R)-4-Phosphopantothenate:L-Cysteine Ligase Ec:6.3.2.5, encoded by 228399.5.2106.peg.
- apoprotein + CoA => acyl carrier protein + H+ + adenosine 3,5-bismonophosphate(4-) in the cytosol. acyl-carrier protein synthase (EC 2.7.8.7), no gene assigned.
- acyl carrier protein + H2O => apoprotein + H+ + Pantetheine 4-phosphate in the cytosol. [acyl-carrier-protein] phosphodiesterase (EC 3.1.4.14), encoded by APPSER1_RS06480.